AGORA2 Enterococcus faecalis T17: Tyrosine metabolism
Organism: Enterococcus faecalis T17
5 reactions and 7 genes.

1. 3-Hydroxy-L-Tyrosine Carboxy-Lyase, EC 4.1.1.28
   L-dopa + H+ -> CO2 + Dopamine  (cytosol)
   Genes: 1169292.3.554.peg

2. prephenate dehydrogenase, EC 1.3.1.12
   NAD+ + Prephenate -> 3-(4-hydroxyphenyl)pyruvate + CO2 + NADH  (cytosol)
   Genes: 1169292.3.1475_15.peg

3. Tyrosine Transaminase, EC 2.6.1.1, 2.6.1.5, 2.6.1.57, 2.6.1.9
   2-Oxoglutarate + L-tyrosine <-> 3-(4-hydroxyphenyl)pyruvate + L-glutamate  (cytosol)
   Genes: 1169292.3.152_21.peg or 1169292.3.1663_18.peg or 1169292.3.2079_21.peg or 1169292.3.808_21.peg

4. PrephenateNADP+ oxidoreductase(decarboxylating), EC 1.3.1.13
   NADP+ + Prephenate -> 3-(4-hydroxyphenyl)pyruvate + CO2 + NADPH  (cytosol)
   Genes: WMQ_RS10990

5. L-Tyrosine Carboxy-Lyase, EC 4.1.1.25, 4.1.1.28
   H+ + L-tyrosine -> CO2 + Tyramine  (cytosol)
   Genes: 1169292.3.554.peg